Tropane, piperidine and pyridine alkaloid biosynthesis in Geobacillus thermoleovorans CCB_US3_UF5
Subsystem of Path2Models BMID000000140560, a genome-scale metabolic model of Geobacillus thermoleovorans CCB_US3_UF5. It holds 5 reactions and 4 genes.
The model assigns no subsystems; reactions are grouped by the KEGG pathway of their KEGG reaction, so a group may be only a fragment of its pathway. Arrows are two-way because the pipeline did not curate directions.

1. L-Phenylalanine:2-oxoglutarate aminotransferase (MNXR32168_i), EC 2.6.1.1, 2.6.1.24, 2.6.1.42, 2.6.1.5, 2.6.1.57, 2.6.1.58, 2.6.1.60, 2.6.1.7, 2.6.1.9
   2-oxoglutarate + L-phenylalanine <=> keto-phenylpyruvate + L-glutamate  (intracellular)
   Genes: GTCCBUS3UF5_24850 or GTCCBUS3UF5_24590
   KEGG R00694

2. L-phenylalanine:pyruvate aminotransferase (MNXR8072_i), EC 2.6.1.58
   pyruvate + L-phenylalanine <=> keto-phenylpyruvate + L-alanine zwitterion  (intracellular)
   Genes: GTCCBUS3UF5_24590 or GTCCBUS3UF5_24850
   KEGG R00692

3. L-lysine carboxy-lyase (cadaverine-forming) (MNXR3346_i), EC 4.1.1.18
   H(+) + L-lysinium(1+) <=> CO(2) + cadaverine  (intracellular)
   Genes: MetaCyc_GJY8_1298_MONOMER
   KEGG R00462

4. L-Lysine:NAD+ 6-oxidoreductase (deaminating) (MNXR7284_i), EC 1.4.1.18
   H2O + L-lysinium(1+) + NAD(+) <=> H(+) + NADH(2-) + NH4(+) + allysine zwitterion  (intracellular)
   Genes: MetaCyc_GJY8_519_MONOMER
   KEGG R00446

5. (S)-2-Amino-6-oxohexanoate hydro-lyase (spontaneous) (MNXR317_i), EC 1.4.1.18
   H(+) + H2O + L-1-piperideine-6-carboxylate <=> allysine zwitterion  (intracellular)
   KEGG R02317

Genes: GTCCBUS3UF5_24850, GTCCBUS3UF5_24590, MetaCyc_GJY8_1298_MONOMER, MetaCyc_GJY8_519_MONOMER